Purine synthesis in Staphylococcus aureus M1068
Subsystem of AGORA2 Staphylococcus aureus M1068, a genome-scale metabolic model of Staphylococcus aureus M1068, version 2.01. It holds 11 reactions and 12 genes.

1. adenylsuccinate lyase, EC 4.3.2.2
   N6-(1,2-Dicarboxyethyl)-AMP <=> AMP + Fumarate  (cytosol)
   Genes: WW1_RS13395

2. adenylosuccinate lyase, EC 4.3.2.2
   (S)-2-[5-Amino-1-(5-phospho-D-ribosyl)imidazole-4-carboxamido]succinate <=> 5-Amino-1-(5-Phospho-D-ribosyl)imidazole-4-carboxamide + Fumarate  (cytosol)
   Genes: WW1_RS13395

3. Phosphoribosylaminoimidazolecarboxamide Formyltransferase, EC 2.1.2.3
   10-Formyltetrahydrofolate + 5-Amino-1-(5-Phospho-D-ribosyl)imidazole-4-carboxamide <=> 5-Formamido-1-(5-phospho-D-ribosyl)imidazole-4-carboxamide + 5,6,7,8-Tetrahydrofolate  (cytosol)
   Genes: 1169263.3.939_12.peg

4. IMP Cyclohydrolase, EC 2.1.2.3, 3.5.4.10
   Water + IMP <=> 5-Formamido-1-(5-phospho-D-ribosyl)imidazole-4-carboxamide  (cytosol)
   Genes: 1169263.3.939_12.peg

5. Glutamine Phosphoribosyldiphosphate Amidotransferase, EC 2.4.2.14
   L-glutamine + Water + 5-Phospho-alpha-D-ribose 1-diphosphate => L-glutamate + Diphosphate + 5-Phospho-beta-D-ribosylamine  (cytosol)
   Genes: 1169263.3.936.peg

6. phosphoribosylglycinamide synthetase, EC 6.3.4.13
   ATP + Glycine + 5-Phospho-beta-D-ribosylamine => ADP + N1-(5-Phospho-D-ribosyl)glycinamide + proton + hydrogenphosphate  (cytosol)
   Genes: 1169263.3.940.peg

7. phosphoribosylglycinamide formyltransferase, irreversible, EC 2.1.2.2
   10-Formyltetrahydrofolate + N1-(5-Phospho-D-ribosyl)glycinamide => N2-Formyl-N1-(5-phospho-D-ribosyl)glycinamide + proton + 5,6,7,8-Tetrahydrofolate  (cytosol)
   Genes: 1169263.3.938_3.peg

8. Phosphoribosylformylglycinamidine Synthase, EC 6.3.5.3
   ATP + N2-Formyl-N1-(5-phospho-D-ribosyl)glycinamide + L-glutamine + Water => ADP + 2-(Formamido)-N1-(5-phospho-D-ribosyl)acetamidine + L-glutamate + proton + hydrogenphosphate  (cytosol)
   Genes: 1169263.3.933_7.peg or 1169263.3.934_6.peg or 1169263.3.935_5.peg

9. phosphoribosylaminoimidazole synthase, EC 6.3.3.1
   ATP + 2-(Formamido)-N1-(5-phospho-D-ribosyl)acetamidine => ADP + 5-amino-1-(5-phospho-D-ribosyl)imidazole + 2 proton + hydrogenphosphate  (cytosol)
   Genes: 1169263.3.937_8.peg

10. Phosphoribosylaminoimidazole carboxylase, EC 4.1.1.21
   5-amino-1-(5-phospho-D-ribosyl)imidazole + ATP + Bicarbonate => 5-amino-1-(5-phospho-D-ribosyl)imidazole-4-carboxylate + ADP + proton + hydrogenphosphate  (cytosol)
   Genes: 1169263.3.930_22.peg or 1169263.3.931_15.peg

11. phosphoribosylaminoimidazolesuccinocarboxamide synthase, EC 6.3.2.6
   5-amino-1-(5-phospho-D-ribosyl)imidazole-4-carboxylate + L-aspartate + ATP => (S)-2-[5-Amino-1-(5-phospho-D-ribosyl)imidazole-4-carboxamido]succinate + ADP + proton + hydrogenphosphate  (cytosol)
   Genes: 1169263.3.932_10.peg

Genes: WW1_RS13395, 1169263.3.939_12.peg, 1169263.3.930_22.peg, 1169263.3.931_15.peg, 1169263.3.938_3.peg, 1169263.3.936.peg, 1169263.3.940.peg, 1169263.3.937_8.peg, 1169263.3.932_10.peg, 1169263.3.933_7.peg, 1169263.3.934_6.peg, 1169263.3.935_5.peg